Folate transport and metabolism - Stenotrophomonas sp. 169
KEGG pathway steq04981
Organism: Stenotrophomonas sp. 169 (Prokaryotes > Bacteria > other Gammaproteobacteria > Stenotrophomonas)
Projected from a reference pathway through KEGG orthologs, so not all of it need apply to this organism.
Only part of this genome's gene assignments is listed here.
Class: Organismal Systems > Digestive system

## Genes
* ICJ04_03195: dihydrofolate reductase [K00287; EC 1.5.1.3]
* metH (ICJ04_07550): methionine synthase [K00548; EC 2.1.1.13]
* ICJ04_07555: homocysteine S-methyltransferase family protein [K00548; EC 2.1.1.13]
* ICJ04_03190: thymidylate synthase [K00560; EC 2.1.1.45]
* ICJ04_02835: serine hydroxymethyltransferase [K00600; EC 2.1.2.1]
* ICJ04_04080: 5-formyltetrahydrofolate cyclo-ligase [K01934; EC 6.3.3.2]
